glyphosate degradation III in an organism or community that the file does not name
Subsystem of ccme_p (ZOROLOLO/Chroococcidiopsis_GEM), a genome-scale metabolic model of an organism or community that the file does not name. It holds 6 reactions and 3 genes.

1. diphosphate phosphohydrolase (rxn00001_c0), EC 3.6.1.1
   H2O + PPi => 2 Phosphate + H+  (cytosol)
   Genes: NZ_CP083761_1_4707 or NZ_CP083761_1_5256

2. Triphosphate phosphohydrolase (rxn00106_c0), EC 3.6.1.1
   H2O + Triphosphate => PPi + Phosphate + H+  (cytosol)
   Genes: NZ_CP083761_1_4707 or NZ_CP083761_1_5256

3. AMP:diphosphate phospho-D-ribosyltransferase (rxn00139_c0), EC 2.4.2.7
   PRPP + Adenine => PPi + H+ + AMP  (cytosol)
   Genes: NZ_CP083761_1_4988

4. GMP:diphosphate 5-phospho-alpha-D-ribosyltransferase (rxn00915_c0), EC 2.4.2.7
   PRPP + Guanine => PPi + H+ + GMP  (cytosol)
   Genes: NZ_CP083761_1_4988

5. 1-(5'-Phosphoribosyl)-5-amino-4-imidazolecarboxamide:pyrophosphate phosphoribosyltransferase (rxn03039_c0), EC 2.4.2.7
   PRPP + 5-Amino-4-imidazolecarboxyamide => PPi + H+ + AICAR  (cytosol)
   Genes: NZ_CP083761_1_4988

6. adenine phosphoribosyltransferase (rxn12778_c0), EC 2.4.2.7
   PPi + H+ + AICAR <=> PRPP + C04051  (cytosol)
   Genes: NZ_CP083761_1_4988

Genes: NZ_CP083761_1_4707, NZ_CP083761_1_5256, NZ_CP083761_1_4988